Ubiquinone and other terpenoid-quinone biosynthesis in an organism or community that the file does not name
Subsystem of Tissue (WalhoutLab/eFPA), a genome-scale metabolic model of an organism or community that the file does not name. It holds 50 reactions and 28 genes.

- Ubiquinone -> in the mitochondrion. DMN0039_I, encoded by NA.
- Ubiquinone -> in the mitochondrion. DMN0039_X, encoded by NA.
- L-Tyrosine + 2-Oxoglutarate <-> L-Glutamate + 3-(4-Hydroxyphenyl)pyruvate in the cytosol. RC00734_I (EC 2.6.1.1, 2.6.1.5), encoded by got-1.2_I or tatn-1_I.
- O2 + 3-(4-Hydroxyphenyl)pyruvate -> CO2 + Homogentisate in the cytosol. RC02521_I (EC 1.13.11.27), encoded by C31H2.4_I or hpd-1_I.
- H+ + NADH + 3-(4-Hydroxyphenyl)pyruvate <-> NAD+ + 3-(4-Hydroxyphenyl)lactate in the cytosol. RC03336_I (EC 1.1.1.237), encoded by unknown gene.
- 3-(4-Hydroxyphenyl)lactate -> H2O + trans-4-Hydroxycinnamate in the cytosol. RC08766_I (EC 4.2.1.-), encoded by unknown gene.
- ATP + CoA + trans-4-Hydroxycinnamate -> Diphosphate + AMP + 4-Coumaroyl-CoA in the cytosol. RC01616_I (EC 6.2.1.12), encoded by acs-6_I or acs-14_I.
- H2O + NAD+ + CoA + 4-Coumaroyl-CoA -> H+ + NADH + Acetyl-CoA + 4-hydroxybenoyl-CoA in the cytosol. RC08767_I, encoded by unknown gene.
- H2O + 4-hydroxybenoyl-CoA -> H+ + CoA + 4-Hydroxybenzoate in the cytosol. RC01301_I (EC 3.1.2.23), encoded by unknown gene.
- 4-Hydroxybenzoate [cytosol] -> 4-Hydroxybenzoate [extracellular space]. TCE5096_I, encoded by TBD.
- 2-Oxoglutarate + L-Tyrosine <-> L-Glutamate + 3-(4-Hydroxyphenyl)pyruvate in the cytosol. RC00734_X (EC 2.6.1.1, 2.6.1.5), encoded by got-1.2_X or tatn-1_X.
- O2 + 3-(4-Hydroxyphenyl)pyruvate -> CO2 + Homogentisate in the cytosol. RC02521_X (EC 1.13.11.27), encoded by C31H2.4_X or hpd-1_X.
- H+ + NADH + 3-(4-Hydroxyphenyl)pyruvate <-> NAD+ + 3-(4-Hydroxyphenyl)lactate in the cytosol. RC03336_X (EC 1.1.1.237), encoded by unknown gene.
- 3-(4-Hydroxyphenyl)lactate -> H2O + trans-4-Hydroxycinnamate in the cytosol. RC08766_X (EC 4.2.1.-), encoded by unknown gene.
- ATP + CoA + trans-4-Hydroxycinnamate -> Diphosphate + AMP + 4-Coumaroyl-CoA in the cytosol. RC01616_X (EC 6.2.1.12), encoded by acs-6_X or acs-14_X.
- H2O + CoA + NAD+ + 4-Coumaroyl-CoA -> H+ + NADH + Acetyl-CoA + 4-hydroxybenoyl-CoA in the cytosol. RC08767_X, encoded by unknown gene.
- H2O + 4-hydroxybenoyl-CoA -> H+ + CoA + 4-Hydroxybenzoate in the cytosol. RC01301_X (EC 3.1.2.23), encoded by unknown gene.
- 4-Hydroxybenzoate [cytosol] -> 4-Hydroxybenzoate [extracellular space]. TCE5096_X, encoded by TBD.
- 2-Oxoglutarate + L-Tyrosine <-> L-Glutamate + 3-(4-Hydroxyphenyl)pyruvate in the mitochondrion. RM00734_I (EC 2.6.1.1, 2.6.1.5), encoded by got-2.1_I or got-2.2_I.
- H+ + NADH + 3-(4-Hydroxyphenyl)pyruvate <-> NAD+ + 3-(4-Hydroxyphenyl)lactate in the mitochondrion. RM03336_I (EC 1.1.1.237), encoded by unknown gene.
- 3-(4-Hydroxyphenyl)lactate -> H2O + trans-4-Hydroxycinnamate in the mitochondrion. RM08766_I (EC 4.2.1.-), encoded by unknown gene.
- ATP + CoA + trans-4-Hydroxycinnamate -> Diphosphate + AMP + 4-Coumaroyl-CoA in the mitochondrion. RM01616_I (EC 6.2.1.12), encoded by acs-6_I.
- H2O + CoA + NAD+ + 4-Coumaroyl-CoA -> H+ + NADH + Acetyl-CoA + 4-hydroxybenoyl-CoA in the mitochondrion. RM08767_I, encoded by unknown gene.
- H2O + 4-hydroxybenoyl-CoA -> H+ + CoA + 4-Hydroxybenzoate in the mitochondrion. RM01301_I (EC 3.1.2.23), encoded by unknown gene.
- 4-Hydroxybenzoate + all-trans-Nonaprenyl diphosphate -> Diphosphate + 3-Nonaprenyl-4-hydroxybenzoate in the mitochondrion. RM07273_I (EC 2.5.1.39), encoded by coq-2_I.
- H+ + O2 + NADH + 3-Nonaprenyl-4-hydroxybenzoate -> H2O + NAD+ + 3-nonaprenyl-4,5-dihydroxybenzoate in the mitochondrion. RM08770_I, encoded by unknown gene.
- 3-nonaprenyl-4,5-dihydroxybenzoate + S-Adenosyl-L-methionine -> H+ + 3-nonaprenyl-4-hydroxy-5-methoxybenzoate + S-Adenosyl-L-homocysteine in the mitochondrion. RM08771_I (EC 2.1.1.114), encoded by coq-3_I.
- H+ + 3-nonaprenyl-4-hydroxy-5-methoxybenzoate -> CO2 + 2-nonaprenyl-6-methoxyphenol in the mitochondrion. RM08772_I, encoded by unknown gene.
- O2 + 2-nonaprenyl-6-methoxyphenol -> H2O + 2-nonaprenyl-6-methoxy-1,4-benzoquinone in the mitochondrion. RM08773_I (EC 1.14.13.-), encoded by coq-6_I.
- S-Adenosyl-L-methionine + 2-nonaprenyl-6-methoxy-1,4-benzoquinone -> H+ + S-Adenosyl-L-homocysteine + 2-nonaprenyl-3-methyl-6-methoxy-1,4-benzoquinone in the mitochondrion. RM08774_I (EC 2.1.1.201), encoded by coq-5_I.
- H+ + O2 + NADPH + 2-nonaprenyl-3-methyl-6-methoxy-1,4-benzoquinone -> H2O + NADP+ + 2-Decaprenyl-3-methyl-5-hydroxy-6-methoxy-1,4-benzoquinone in the mitochondrion. RM08775_I (EC 1.14.13.-), encoded by clk-1_I.
- S-Adenosyl-L-methionine + 2-Decaprenyl-3-methyl-5-hydroxy-6-methoxy-1,4-benzoquinone -> H+ + S-Adenosyl-L-homocysteine + Ubiquinone-9 in the mitochondrion. RM08781_I (EC 2.1.1.114), encoded by coq-3_I.
- H+ + O2 + NADPH + 3-Nonaprenyl-4-hydroxybenzoate -> H2O + NADP+ + 3-nonaprenyl-4,5-dihydroxybenzoate in the mitochondrion. RMC0026_I, encoded by unknown gene.
- 2-Oxoglutarate + L-Tyrosine <-> L-Glutamate + 3-(4-Hydroxyphenyl)pyruvate in the mitochondrion. RM00734_X (EC 2.6.1.1, 2.6.1.5), encoded by got-2.1_X or got-2.2_X.
- H+ + NADH + 3-(4-Hydroxyphenyl)pyruvate <-> NAD+ + 3-(4-Hydroxyphenyl)lactate in the mitochondrion. RM03336_X (EC 1.1.1.237), encoded by unknown gene.
- 3-(4-Hydroxyphenyl)lactate -> H2O + trans-4-Hydroxycinnamate in the mitochondrion. RM08766_X (EC 4.2.1.-), encoded by unknown gene.
- ATP + CoA + trans-4-Hydroxycinnamate -> Diphosphate + AMP + 4-Coumaroyl-CoA in the mitochondrion. RM01616_X (EC 6.2.1.12), encoded by acs-6_X.
- H2O + CoA + NAD+ + 4-Coumaroyl-CoA -> H+ + NADH + Acetyl-CoA + 4-hydroxybenoyl-CoA in the mitochondrion. RM08767_X, encoded by unknown gene.
- H2O + 4-hydroxybenoyl-CoA -> H+ + CoA + 4-Hydroxybenzoate in the mitochondrion. RM01301_X (EC 3.1.2.23), encoded by unknown gene.
- 4-Hydroxybenzoate + all-trans-Nonaprenyl diphosphate -> Diphosphate + 3-Nonaprenyl-4-hydroxybenzoate in the mitochondrion. RM07273_X (EC 2.5.1.39), encoded by coq-2_X.
- H+ + O2 + NADH + 3-Nonaprenyl-4-hydroxybenzoate -> H2O + NAD+ + 3-nonaprenyl-4,5-dihydroxybenzoate in the mitochondrion. RM08770_X, encoded by unknown gene.
- 3-nonaprenyl-4,5-dihydroxybenzoate + S-Adenosyl-L-methionine -> H+ + 3-nonaprenyl-4-hydroxy-5-methoxybenzoate + S-Adenosyl-L-homocysteine in the mitochondrion. RM08771_X (EC 2.1.1.114), encoded by coq-3_X.
- H+ + 3-nonaprenyl-4-hydroxy-5-methoxybenzoate -> CO2 + 2-nonaprenyl-6-methoxyphenol in the mitochondrion. RM08772_X, encoded by unknown gene.
- O2 + 2-nonaprenyl-6-methoxyphenol -> H2O + 2-nonaprenyl-6-methoxy-1,4-benzoquinone in the mitochondrion. RM08773_X (EC 1.14.13.-), encoded by coq-6_X.
- S-Adenosyl-L-methionine + 2-nonaprenyl-6-methoxy-1,4-benzoquinone -> H+ + S-Adenosyl-L-homocysteine + 2-nonaprenyl-3-methyl-6-methoxy-1,4-benzoquinone in the mitochondrion. RM08774_X (EC 2.1.1.201), encoded by coq-5_X.
- H+ + O2 + NADPH + 2-nonaprenyl-3-methyl-6-methoxy-1,4-benzoquinone -> H2O + NADP+ + 2-Decaprenyl-3-methyl-5-hydroxy-6-methoxy-1,4-benzoquinone in the mitochondrion. RM08775_X (EC 1.14.13.-), encoded by clk-1_X.
- S-Adenosyl-L-methionine + 2-Decaprenyl-3-methyl-5-hydroxy-6-methoxy-1,4-benzoquinone -> H+ + S-Adenosyl-L-homocysteine + Ubiquinone-9 in the mitochondrion. RM08781_X (EC 2.1.1.114), encoded by coq-3_X.
- H+ + O2 + NADPH + 3-Nonaprenyl-4-hydroxybenzoate -> H2O + NADP+ + 3-nonaprenyl-4,5-dihydroxybenzoate in the mitochondrion. RMC0026_X, encoded by unknown gene.
- H2O + 3 NAD+ + Ammonium + Ubiquinone-9 -> 4 H+ + Rhodoquinone-9 + 3 NADH + CO2 in the mitochondrion. RMC0182_I, encoded by unknown gene.
- H2O + 3 NAD+ + Ammonium + Ubiquinone-9 -> 4 H+ + Rhodoquinone-9 + 3 NADH + CO2 in the mitochondrion. RMC0182_X, encoded by unknown gene.